Lipopolysaccharide biosynthesis in Escherichia coli NCCP15657
Subsystem of AGORA2 Escherichia coli NCCP15657, a genome-scale metabolic model of Escherichia coli NCCP15657, version 2.01. It holds 31 reactions and 31 genes.

1. Glucosyltransferase IV, reversible, EC 2.4.1.-
   hydrogenphosphate + Sucrose <-> D-Fructose + D-Glucose 1-phosphate  (cytosol)
   Genes: WP_000810523.1

2. 3-deoxy-D-manno-octulosonic-acid 8-phosphate synthease, reversible, EC 2.5.1.55
   D-Arabinose 5-phosphate + Water + Phosphoenolpyruvate <-> 3-Deoxy-D-manno-octulosonate 8-phosphate + hydrogenphosphate  (cytosol)
   Genes: WAK_RS0116805

3. 3-deoxy-manno-octulosonate-8-phosphatase, EC 3.1.3.45
   Water + 3-Deoxy-D-manno-octulosonate 8-phosphate -> 3-Deoxy-D-manno-2-octulosonate + hydrogenphosphate  (cytosol)
   Genes: WAK_RS0114985

4. 3-deoxy-manno-octulosonate cytidylyltransferase, EC 2.7.7.38
   CTP + 3-Deoxy-D-manno-2-octulosonate -> CMP-3-deoxy-D-manno-octulosonate + Diphosphate  (cytosol)
   Genes: (WP_000011590.1 or WAK_RS0121300) or (WAK_RS0117620 or WAK_RS0103205 or WP_000922446.1)

5. 3-deoxy-D-manno-octulosonic acid transferase, EC 2.4.99.13
   CMP-3-deoxy-D-manno-octulosonate + KDO-lipid IV(A) <-> CMP + proton + KDO(2)-lipid IV(A)  (cytosol)

6. Endotoxin Synthesis (lauroyl transferase), EC 2.3.1.-
   Dodecanoyl-ACP (n-C12:0ACP) + KDO(2)-lipid IV(A) -> acyl carrier protein + KDO(2)-lipid IV(A) with laurate  (cytosol)
   Genes: WAK_RS0110885 or WAK_RS0116105 or WAK_RS0105615 or WAK_RS0122265

7. Endotoxin Synthesis (myristoyl transferase), EC 2.3.1.-
   KDO(2)-lipid IV(A) with laurate + Myristoyl-ACP (n-C14:0ACP) -> acyl carrier protein + KDO(2)-lipid (A)  (cytosol)

8. heptosyltransferase I (LPS core synthesis), EC 2.4.1.-
   ADP-L-glycero-D-manno-heptose + KDO(2)-lipid (A) -> ADP + proton + heptosyl-kdo2-lipidA  (cytosol)
   Genes: WAK_RS0106550

9. heptosyltransferase II (LPS core synthesis), EC 2.4.1.-
   ADP-L-glycero-D-manno-heptose + heptosyl-kdo2-lipidA -> ADP + proton + heptosyl-heptosyl-kdo2-lipidA  (cytosol)
   Genes: WAK_RS0106545

10. LPS heptose kinase I (LPS core synthesis), EC 2.7.1.166
   ATP + heptosyl-heptosyl-kdo2-lipidA -> ADP + proton + phospho-heptosyl-heptosyl-kdo2-lipidA  (cytosol)
   Genes: WAK_RS0106585

11. heptosyltransferase III (LPS core synthesis), EC 2.4.1.-
   ADP-L-glycero-D-manno-heptose + phospho-heptosyl-heptosyl-kdo2-lipidA -> ADP + proton + heptosyl-phospho-heptosyl-heptosyl-kdo2-lipidA  (cytosol)
   Genes: WAK_RS0106595

12. LPS heptose kinase II (LPS core synthesis), EC 2.7.1.167
   ATP + heptosyl-phospho-heptosyl-heptosyl-kdo2-lipidA -> ADP + proton + phospho-heptosyl-phospho-heptosyl-heptosyl-kdo2-lipidA  (cytosol)
   Genes: WAK_RS0106570

13. 3-deoxy-D-manno-octulosonic acid transferase III (LPS core biosynthesis), EC 2.4.99.12
   CMP-3-deoxy-D-manno-octulosonate + phospho-heptosyl-phospho-heptosyl-heptosyl-kdo2-lipidA -> CMP + proton + kdo-phospho-heptosyl-phospho-heptosyl-heptosyl-kdo2-lipidA  (cytosol)

14. rhamnosyltransferase I (LPS core biosynthesis), EC 2.4.1.-
   dTDP-L-rhamnose + kdo-phospho-heptosyl-phospho-heptosyl-heptosyl-kdo2-lipidA -> dTDP + proton + inner core oligosaccharide lipid A (E coli)  (cytosol)

15. glucosyltransferase I (LPS core synthesis), EC 2.4.1.-
   inner core oligosaccharide lipid A (E coli) + UDPglucose -> glucosyl-inner core oligosaccharide lipid A + proton + UDP  (cytosol)
   Genes: WAK_RS0106590

16. galactosyltransferase I (LPS core synthesis), EC 2.4.1.-
   glucosyl-inner core oligosaccharide lipid A + UDPglucose -> galactosyl-glucosyl-inner core oligosaccharide lipid A + proton + UDP  (cytosol)

17. glucosyltransferase II (LPS core synthesis), EC 2.4.1.-
   galactosyl-glucosyl-inner core oligosaccharide lipid A + UDPglucose -> glucosyl-galactosyl-glucosyl-inner core oligosaccharide lipid A + proton + UDP  (cytosol)

18. glucosyltransferase III (LPS core synthesis), EC 2.4.1.-
   glucosyl-galactosyl-glucosyl-inner core oligosaccharide lipid A + UDPglucose -> glucosyl-glucosyl-galactosyl-glucosyl-inner core oligosaccharide lipid A + proton + UDP  (cytosol)
   Genes: WAK_RS0106565

19. heptosyltransferase IV (LPS core synthesis), EC 2.4.1.56
   ADP-L-glycero-D-manno-heptose + glucosyl-glucosyl-galactosyl-glucosyl-inner core oligosaccharide lipid A -> ADP + core oligosaccharide lipid A + proton  (cytosol)

20. 3-deoxy-D-manno-octulosonic acid transferase, EC 2.4.99.12
   CMP-3-deoxy-D-manno-octulosonate + 2,3,23-Tetrakis(beta-hydroxymyristoyl)-D-glucosaminyl-1,6-beta-D-glucosamine 1,4-bisphosphate -> CMP + proton + KDO-lipid IV(A)  (cytosol)

21. sedoheptulose 7-phosphate isomerase (reversible), EC 5.3.1.-
   Sedoheptulose 7-phosphate <-> D-Glycero-D-manno-heptose 7-phosphate  (cytosol)

22. D-glycero-D-manno-heptose 7-phosphate kinase, EC 2.7.1.167, 2.7.7.70
   ATP + D-Glycero-D-manno-heptose 7-phosphate -> ADP + D-Glycero-D-manno-heptose 1,7-bisphosphate + proton  (cytosol)

23. D-glycero-D-manno-heptose 1,7-bisphosphate phosphatase, EC 3.1.3.82, 3.1.3.83
   D-Glycero-D-manno-heptose 1,7-bisphosphate + Water -> D-Glycero-D-manno-heptose 1-phosphate + hydrogenphosphate  (cytosol)
   Genes: WAK_RS0103335

24. D-glycero-D-manno-hepose 1-phosphate adenyltransferase, EC 2.7.1.167, 2.7.7.70
   ATP + D-Glycero-D-manno-heptose 1-phosphate + proton -> ADP-D-glycero-D-manno-heptose + Diphosphate  (cytosol)

25. ADP-D-glycero-D-manno-heptose epimerase, EC 5.1.3.20
   ADP-D-glycero-D-manno-heptose -> ADP-L-glycero-D-manno-heptose  (cytosol)
   Genes: WAK_RS0106540 or WP_001044128.1

26. dTDP-4-dehydrorhamnose reductase, reversible, EC 1.1.1.133
   dTDP-4-dehydro-6-deoxy-L-mannose(2-) + proton + Nicotinamide adenine dinucleotide phosphate - reduced <-> dTDP-L-rhamnose + Nicotinamide adenine dinucleotide phosphate  (cytosol)

27. UDP-3-O-acetylglucosamine deacetylase, EC 3.5.1.108
   Water + UDP-3-O-(3-hydroxytetradecanoyl)-N-acetylglucosamine -> Acetate + UDP-3-O-(3-hydroxytetradecanoyl)-D-glucosamine  (cytosol)
   Genes: WAK_RS0102830 or WP_000595482.1

28. UDP-3-O-(3-hydroxymyristoyl)glucosamine acyltransferase, EC 2.3.1.191
   (R)-3-Hydroxytetradecanoyl-[acyl-carrier protein] + UDP-3-O-(3-hydroxytetradecanoyl)-D-glucosamine -> acyl carrier protein + proton + UDP-2,3-bis(3-hydroxytetradecanoyl)glucosamine  (cytosol)
   Genes: WAK_RS0103225 or WAK_RS0105585

29. Lipid A disaccaride synthase, EC 2.4.1.182
   2,3-Bis(3-hydroxytetradecanoyl)-beta-D-glucosaminyl 1-phosphate + UDP-2,3-bis(3-hydroxytetradecanoyl)glucosamine -> proton + Lipid A Disaccharide + UDP  (cytosol)
   Genes: WAK_RS0103240 or WP_000139659.1

30. Tetraacyldisaccharide 4kinase, EC 2.7.1.130
   ATP + Lipid A Disaccharide -> ADP + proton + 2,3,23-Tetrakis(beta-hydroxymyristoyl)-D-glucosaminyl-1,6-beta-D-glucosamine 1,4-bisphosphate  (cytosol)
   Genes: WP_000570540.1 or WAK_RS0121285

31. UDP-sugar hydrolase, EC 3.6.1.45
   Water + UDP-2,3-bis(3-hydroxytetradecanoyl)glucosamine -> 2 proton + 2,3-Bis(3-hydroxytetradecanoyl)-beta-D-glucosaminyl 1-phosphate + UMP  (cytosol)
   Genes: WAK_RS0119210